De Novo Triacylglycerol Biosynthesis TG(15:0/18:1(9Z)/20:0) (SMP0017181, PW018056)

Organism: Homo sapiens
Category: Metabolic

Summary:
A triglyceride (TG, triacylglycerol, TAG, or triacylglyceride) is an ester derived from glycerol and three fatty acids. Triglycerides are the main constituents of body fat in humans and other animals, as well as vegetable fat. They are also present in the blood to enable the bidirectional transference of adipose fat and blood glucose from the liver, and are a major component of human skin oils. (Wikipedia) De novo biosynthesis of triglycerides is also known as the phosphatidic acid pathway, and it is mainly associated with the liver and adipose tissue. All membrane-localized enzymes are coloured dark green in the image. First, dihydroxyacetone phosphate (or glycerone phosphate) from glycolysis is used by the cytosolic enzyme glycerol-3-phosphate dehydrogenase [NAD(+)] to synthesize sn-glycerol 3-phosphate. Second, the mitochondrial outer membrane enzyme glycerol-3-phosphate acyltransferase esterifies an acyl-group to the sn-1 position of sn-glycerol 3-phosphate to form 1-acyl-sn-glycerol 3-phosphate (lysophosphatidic acid or LPA). The next three steps are localized to the endoplasmic reticulum membrane. The enzyme 1-acyl-sn-glycerol-3-phosphate acyltransferase converts LPA into phosphatidic acid (1,2-diacyl-sn-glycerol 3-phosphate) by esterifying an acyl-group to the sn-2 position of the glycerol backbone. Next, magnesium-dependent phosphatidate phosphatase catalyzes the conversion of phosphatidic acid into diacylglycerol. Last, the enzyme diacylglycerol O-acyltransferase synthesizes triacylglycerol from diacylglycerol and a fatty acyl-CoA.

Reactions:
1. NADH + Dihydroxyacetone phosphate + Hydrogen Ion => NAD + Glycerol 3-phosphate; catalysed by Glycerol-3-phosphate dehydrogenase [NAD(+)], cytoplasmic (GPD1)
2. Pentadecanoyl-CoA + Glycerol 3-phosphate => Coenzyme A + LPA(15:0/0:0); catalysed by Glycerol-3-phosphate acyltransferase 1, mitochondrial (GPAM)
3. Oleoyl-CoA + LPA(15:0/0:0) => Coenzyme A + PA(15:0/18:1(9Z)); catalysed by 1-acyl-sn-glycerol-3-phosphate acyltransferase alpha (AGPAT1)
4. Water + PA(15:0/18:1(9Z)) => DG(15:0/18:1(9Z)/0:0) + Phosphate; catalysed by Phosphatidate phosphatase LPIN1 (LPIN1)
5. DG(15:0/18:1(9Z)/0:0) + Eicosanoyl-CoA => Coenzyme A + TG(15:0/18:1(9Z)/20:0); catalysed by Diacylglycerol O-acyltransferase 1 (DGAT1)

Linked pathways:
Glycolysis via Dihydroxyacetone phosphate

Proteins:
Glycerol-3-phosphate acyltransferase 1, mitochondrial (GPAM, Q9HCL2); Glycerol-3-phosphate dehydrogenase [NAD(+)], cytoplasmic (GPD1, P21695); 1-acyl-sn-glycerol-3-phosphate acyltransferase alpha (AGPAT1, Q99943); Diacylglycerol O-acyltransferase 1 (DGAT1, O75907); Phosphatidate phosphatase LPIN1 (LPIN1, Q14693)

Metabolites:
Coenzyme A; DG(15:0/18:1(9Z)/0:0); Dihydroxyacetone phosphate; Eicosanoyl-CoA; Glycerol 3-phosphate; Hydrogen Ion; LPA(15:0/0:0); NAD; NADH; Oleoyl-CoA; PA(15:0/18:1(9Z)); Pentadecanoyl-CoA; Phosphate; TG(15:0/18:1(9Z)/20:0); Water

References:
PMID 18238778, PMID 21873652, PMID 16214399, PMID 8944226, PMID 24549054, PMID 7772607, PMID 14702039, PMID 17974005